Cardiolipin Biosynthesis CL(13:0/13:0/i-17:0/i-19:0) (SMP0303433)

Organism: Mus musculus
Category: Metabolite Pathway / Metabolic

Summary
Cardiolipin (CL) is an important component of the inner mitochondrial membrane where it constitutes about 20% of the total lipid composition. It is essential for the optimal function of numerous enzymes that are involved in mitochondrial energy metabolism (Wikipedia). Cardiolipin biosynthesis occurs mainly in the mitochondria, but there also exists an alternative synthesis route for CDP-diacylglycerol that takes place in the endoplasmic reticulum. This second route may supplement this pathway. All membrane-localized enzymes are coloured dark green in the image. First, dihydroxyacetone phosphate (or glycerone phosphate) from glycolysis is used by the cytosolic enzyme glycerol-3-phosphate dehydrogenase [NAD(+)] to synthesize sn-glycerol 3-phosphate. Second, the mitochondrial outer membrane enzyme glycerol-3-phosphate acyltransferase esterifies an acyl-group to the sn-1 position of sn-glycerol 3-phosphate to form 1-acyl-sn-glycerol 3-phosphate (lysophosphatidic acid or LPA). Third, the enzyme 1-acyl-sn-glycerol-3-phosphate acyltransferase converts LPA into phosphatidic acid (PA or 1,2-diacyl-sn-glycerol 3-phosphate) by esterifying an acyl-group to the sn-2 position of the glycerol backbone. PA is then transferred to the inner mitochondrial membrane to continue cardiolipin synthesis. Fourth, magnesium-dependent phosphatidate cytidylyltransferase catalyzes the conversion of PA into CDP-diacylglycerol. Fifth, CDP-diacylglycerol--glycerol-3-phosphate 3-phosphatidyltransferase synthesizes phosphatidylglycerophosphate (PGP). Sixth, phosphatidylglycerophosphatase and protein-tyrosine phosphatase dephosphorylates PGP to form phosphatidylglycerol (PG). Last, cardiolipin synthase catalyzes the synthesis of cardiolipin by transferring a phosphatidyl group from a second CDP-diacylglycerol to PG. It requires a divalent metal cation cofactor.

Proteins
Glycerol-3-phosphate dehydrogenase [NAD(+)], cytoplasmic (Gpd1, P13707); Glycerol-3-phosphate dehydrogenase [NAD(+)], cytoplasmic (Gpd1, Q5DTS5); 1-Acyl-sn-glycerol-3-phosphate acyltransferase epsilon (Agpat5, Q9D1E8); 1-acyl-sn-glycerol-3-phosphate acyltransferase epsilon (Agpat5, Q8CGN6); Phosphatidate cytidylyltransferase 2 (Cds2, Q99L43); Phosphatidate cytidylyltransferase 2 (Cds2, Q6NSU1); CDP-diacylglycerol--glycerol-3-phosphate 3-phosphatidyltransferase, mitochondrial (Pgs1, Q8BHF7); CDP-diacylglycerol--glycerol-3-phosphate 3-phosphatidyltransferase, mitochondrial (Pgs1, Q8R4R7); Phosphatidylglycerophosphatase and protein-tyrosine phosphatase 1 (Ptpmt1, Q66GT5); Phosphatidylglycerophosphatase and protein-tyrosine phosphatase 1 (Ptpmt1, Q9D622); Glycerol-3-phosphate acyltransferase; Cardiolipin synthase

Genes in the diagram
Gpam, Crls1

Metabolites
CDP-DG(i-17:0/i-19:0); Coenzyme A; Cytidine monophosphate; Cytidine triphosphate; Dihydroxyacetone phosphate; Glycerol 3-phosphate; Hydrogen Ion; NAD; NADH; PG(16:0/16:0); Phosphate; Pyrophosphate; Tridecanoyl-CoA; Water

Reactions among these elements
1. Dihydroxyacetone phosphate + NADH => Glycerol 3-phosphate + NAD; catalysed by Glycerol-3-phosphate dehydrogenase [NAD(+)], cytoplasmic (Gpd1)

References
PMID 3027100, PMID 3755721, PMID 3015943, PMID 1721057, PMID 16682971, PMID 16141072